SRR9206270.asm1 (Gibbons-Lab/2021_microbiome_course_data): Cofactor and Prosthetic Group Biosynthesis
Organism: an organism or community that the file does not name
125 reactions and 108 genes.
The model file names no subsystems; reactions are grouped by the subsystem or pathway that their identifiers have in BiGG, VMH, KEGG or MetaCyc, so a group may be only a fragment of its pathway.

1. 4-amino-4-deoxychorismate synthase, EC 2.6.1.85
   Chorismate + L-Glutamine → 4-amino-4-deoxychorismate + L-Glutamate  (cytosol)
   Genes: k141_16_46 or k141_16_47 or k141_66_130 or (k141_105_20 and k141_16_46) or (k141_16_46 and k141_16_47) or (k141_16_46 and k141_66_130)

2. 4-aminobenzoate synthase, EC 4.1.3.38
   4-amino-4-deoxychorismate → 4-Aminobenzoate + H+ + Pyruvate  (cytosol)
   Genes: k141_105_20 or k141_16_46 or k141_66_129 or k141_66_130 or k141_89_33

3. Dihydropteroate synthase, EC 2.5.1.15
   4-Aminobenzoate + 6-hydroxymethyl-dihydropterin pyrophosphate → Dihydropteroate + Diphosphate  (cytosol)
   Genes: k141_85_143

4. Dihydrofolate synthase, EC 6.3.2.12, 6.3.2.17
   ATP + Dihydropteroate + L-Glutamate → ADP + 7,8-Dihydrofolate + H+ + Phosphate  (cytosol)
   Genes: k141_28_28

5. Dihydrofolate reductase, EC 1.5.1.3
   7,8-Dihydrofolate + H+ + NADPH ⇌ NADP+ + 5,6,7,8-Tetrahydrofolate  (cytosol)
   Genes: k141_14_93 or k141_68_214 or k141_68_215

6. 1-deoxy-D-xylulose 5-phosphate synthase, EC 2.2.1.7
   Glyceraldehyde 3-phosphate + H+ + Pyruvate → CO2 + 1-deoxy-D-xylulose 5-phosphate  (cytosol)
   Genes: k141_125_42 or k141_32_107

7. 1-deoxy-D-xylulose reductoisomerase, EC 1.1.1.267
   1-deoxy-D-xylulose 5-phosphate + H+ + NADPH → 2-C-methyl-D-erythritol 4-phosphate + NADP+  (cytosol)
   Genes: k141_68_43

8. 2-C-methyl-D-erythritol 4-phosphate cytidylyltransferase, EC 2.7.7.60
   2-C-methyl-D-erythritol 4-phosphate + CTP + H+ → 4-(cytidine 5'-diphospho)-2-C-methyl-D-erythritol + Diphosphate  (cytosol)
   Genes: k141_12_4 or k141_50_33 or k141_50_70

9. 4-(cytidine 5'-diphospho)-2-C-methyl-D-erythritol kinase, EC 2.7.1.148
   4-(cytidine 5'-diphospho)-2-C-methyl-D-erythritol + ATP → 2-phospho-4-(cytidine 5'-diphospho)-2-C-methyl-D-erythritol + ADP + H+  (cytosol)
   Genes: k141_95_65

10. 2-C-methyl-D-erythritol 2,4-cyclodiphosphate synthase, EC 4.6.1.12
   2-phospho-4-(cytidine 5'-diphospho)-2-C-methyl-D-erythritol → 2-C-methyl-D-erythritol 2,4-cyclodiphosphate + CMP  (cytosol)
   Genes: k141_50_70

11. 2C-methyl-D-erythritol 2,4 cyclodiphosphate dehydratase
   2-C-methyl-D-erythritol 2,4-cyclodiphosphate + NADH → 1-hydroxy-2-methyl-2-(E)-butenyl 4-diphosphate + H2O + NAD+  (cytosol)
   Genes: k141_53_2

12. 1-hydroxy-2-methyl-2-(E)-butenyl 4-diphosphate reductase (dmpp), EC 1.17.1.2
   1-hydroxy-2-methyl-2-(E)-butenyl 4-diphosphate + H+ + NADH → Dimethylallyl diphosphate + H2O + NAD+  (cytosol)
   Genes: k141_108_69 or k141_68_228

13. Dimethylallyltranstransferase, EC 2.5.1.1
   Dimethylallyl diphosphate + Isopentenyl diphosphate → Geranyl diphosphate + Diphosphate  (cytosol)
   Genes: k141_38_6 or k141_68_225

14. Geranyltranstransferase, EC 2.5.1.10
   Geranyl diphosphate + Isopentenyl diphosphate → Farnesyl diphosphate + Diphosphate  (cytosol)
   Genes: k141_115_26 or k141_38_6 or k141_68_225

15. Octaprenyl pyrophosphate synthase, EC 2.5.1.90
   Farnesyl diphosphate + 5 Isopentenyl diphosphate → All-trans-Octaprenyl diphosphate + 5 Diphosphate  (cytosol)
   Genes: k141_38_6

16. 1,4-dihydroxy-2-naphthoate octaprenyltransferase, EC 2.5.1.74
   1,4-Dihydroxy-2-naphthoate + H+ + All-trans-Octaprenyl diphosphate → 2-Demethylmenaquinol 8 + CO2 + Diphosphate  (cytosol)
   Genes: k141_68_179

17. S-adenosylmethione:2-demthylmenaquinole methyltransferase (menaquinone 8), EC 2.1.1.163
   2-Demethylmenaquinol 8 + S-Adenosyl-L-methionine → S-Adenosyl-L-homocysteine + H+ + Menaquinol 8  (cytosol)
   Genes: k141_112_122

18. Undecaprenyl diphosphate synthase, EC 2.5.1.31
   Farnesyl diphosphate + 8 Isopentenyl diphosphate + H+ → 8 Diphosphate + Undecaprenyl diphosphate  (cytosol)
   Genes: k141_115_26 or (k141_115_26 and k141_38_6)

19. 1-hydroxy-2-methyl-2-(E)-butenyl 4-diphosphate reductase (ipdp), EC 1.17.1.2
   1-hydroxy-2-methyl-2-(E)-butenyl 4-diphosphate + H+ + NADH → H2O + Isopentenyl diphosphate + NAD+  (cytosol)
   Genes: k141_108_69

20. Pyridoxine 5'-phosphate synthase
   1-deoxy-D-xylulose 5-phosphate + NAD+ + O-Phospho-4-hydroxy-L-threonine → CO2 + 2 H2O + H+ + NADH + Pyridoxine 5'-phosphate + Phosphate  (cytosol)
   Genes: k141_108_97 or (k141_108_97 and k141_50_38)

21. Pyridoxine 5'-phosphate oxidase, EC 1.4.3.5
   O2 + Pyridoxine 5'-phosphate → Hydrogen peroxide + Pyridoxal 5'-phosphate  (cytosol)
   Genes: k141_42_66

22. D-alanine transaminase
   D-Alanine + Pyridoxal 5'-phosphate → Pyridoxamine 5'-phosphate + Pyruvate  (cytosol)
   Genes: k141_58_70

23. Hypothetical enyme, EC 3.1.3.74
   H2O + Pyridoxamine 5'-phosphate → Phosphate + Pyridoxamine  (cytosol)

24. Pyridoxamine kinase, EC 2.7.1.35
   ATP + Pyridoxamine → ADP + H+ + Pyridoxamine 5'-phosphate  (cytosol)
   Genes: k141_14_11

25. Pyridoxamine 5'-phosphate oxidase, EC 1.4.3.5
   H2O + O2 + Pyridoxamine 5'-phosphate → Hydrogen peroxide + Ammonium + Pyridoxal 5'-phosphate  (cytosol)
   Genes: k141_42_66

26. Alanine transaminase
   L-Alanine + Pyridoxal 5'-phosphate → Pyridoxamine 5'-phosphate + Pyruvate  (cytosol)
   Genes: k141_58_70

27. Pyridoxal 5-phosphate phosphatase, EC 3.1.3.74
   H2O + Pyridoxal 5'-phosphate → Phosphate + Pyridoxal  (cytosol)
   Genes: k141_105_19

28. Pyridoxine 5-phosphate phosphatase, EC 3.1.3.74
   H2O + Pyridoxine 5'-phosphate → Phosphate + Pyridoxine  (cytosol)
   Genes: k141_105_19

29. Pyridoxine kinase, EC 2.7.1.35
   ATP + Pyridoxine → ADP + H+ + Pyridoxine 5'-phosphate  (cytosol)
   Genes: k141_14_11

30. Thiazole phosphate synthesis
   ATP + L-Cysteine + 1-deoxy-D-xylulose 5-phosphate + L-Tyrosine → 4-Hydroxy-benzyl alcohol + 4-Methyl-5-(2-phosphoethyl)-thiazole + L-Alanine + AMP + CO2 + H2O + H+ + Diphosphate  (cytosol)
   Genes: k141_120_9 or k141_19_27 or k141_58_160 or k141_58_163 or (k141_120_9 and k141_58_160) or (k141_120_9 and k141_58_163) or (k141_58_160 and k141_58_162 and k141_58_163) or (k141_58_158 and k141_58_160 and k141_58_162 and k141_58_163)

31. Thiamine-phosphate diphosphorylase, EC 2.5.1.3
   2-Methyl-4-amino-5-hydroxymethylpyrimidine diphosphate + 4-Methyl-5-(2-phosphoethyl)-thiazole + H+ → Diphosphate + Thiamin monophosphate  (cytosol)
   Genes: k141_58_159 or k141_66_107

32. Thiamine-phosphate kinase, EC 2.7.4.16
   ATP + Thiamin monophosphate → ADP + Thiamine diphosphate  (cytosol)
   Genes: k141_78_9

33. 2-oxoglutarate decarboxylase, EC 4.1.1.71
   2-Oxoglutarate + H+ + Thiamine diphosphate → CO2 + Succinate semialdehyde-thiamin diphosphate anion  (cytosol)
   Genes: k141_105_21

34. 2-succinyl-6-hydroxy-2,4-cyclohexadiene 1-carboxylate synthase
   Isochorismate + Succinate semialdehyde-thiamin diphosphate anion → 2-Succinyl-6-hydroxy-2,4-cyclohexadiene-1-carboxylate + Pyruvate + Thiamine diphosphate  (cytosol)
   Genes: k141_105_21

35. O-succinylbenzoate-CoA synthase, EC 4.2.1.113
   2-Succinyl-6-hydroxy-2,4-cyclohexadiene-1-carboxylate → H2O + O-Succinylbenzoate  (cytosol)

36. O-succinylbenzoate-CoA ligase, EC 6.2.1.26
   ATP + CoA + O-Succinylbenzoate → AMP + Diphosphate + O-Succinylbenzoyl-CoA  (cytosol)
   Genes: k141_104_23

37. 1,4-dihydroxy-2-napthoyl-CoA synthase
   H+ + O-Succinylbenzoyl-CoA → 1,4-dihydroxy-2-napthoyl-CoA + H2O  (cytosol)
   Genes: k141_105_22

38. 1,4-dihydroxy-2-napthoyl-CoA thioesterase
   1,4-dihydroxy-2-napthoyl-CoA + H2O → CoA + 1,4-Dihydroxy-2-naphthoate + H+  (cytosol)
   Genes: k141_105_19

39. Naphthoate synthase, EC 4.1.3.36
   O-Succinylbenzoyl-CoA → CoA + 1,4-Dihydroxy-2-naphthoate  (cytosol)
   Genes: k141_105_22

40. Thiamin pyrophosphatase, EC 3.6.1.-, 3.6.1.15
   H2O + Thiamine diphosphate → H+ + Phosphate + Thiamin monophosphate  (cytosol)
   Genes: k141_71_50

41. 8-amino-7-oxononanoate synthase, EC 2.3.1.47
   L-Alanine + H+ + Pimeloyl-CoA ⇌ 8-Amino-7-oxononanoate + CO2 + CoA  (cytosol)
   Genes: k141_22_189 or k141_32_140 or k141_32_67

42. Adenosylmethionine-8-amino-7-oxononanoate transaminase, EC 2.6.1.62
   8-Amino-7-oxononanoate + S-Adenosyl-L-methionine ⇌ S-Adenosyl-4-methylthio-2-oxobutanoate + 7,8-Diaminononanoate  (cytosol)
   Genes: k141_32_68

43. Dethiobiotin synthase, EC 6.3.3.3
   ATP + CO2 + 7,8-Diaminononanoate → ADP + Dethiobiotin + 3 H+ + Phosphate  (cytosol)
   Genes: k141_32_64

44. Biotin synthase (ala-L producing)
   L-Cysteine + Dethiobiotin ⇌ L-Alanine + Biotin + 2 H+  (cytosol)
   Genes: k141_32_68

45. Biotin synthase, EC 2.8.1.6
   Dethiobiotin + 2 Sulfur ⇌ Biotin + Hydrogen sulfide  (cytosol)
   Genes: k141_19_28 or k141_32_68

46. Biotin synthase, EC 2.8.1.6
   S-Adenosyl-L-methionine + Dethiobiotin + Sulfur → Biotin + 5'-Deoxyadenosine + H+ + L-Methionine  (cytosol)
   Genes: k141_32_68

47. 5'-deoxyadenosine nuclosidase
   5'-Deoxyadenosine + H2O → 5'-deoxyribose + Adenine  (cytosol)

48. DTBTST
   2 S-Adenosyl-L-methionine + Dethiobiotin + Sulfur → Biotin + 2 5'-Deoxyadenosine + 2 L-Methionine  (cytosol)
   Genes: k141_32_68

49. Glutamyl-tRNA synthetase, EC 6.1.1.17, 6.1.1.24
   ATP + L-Glutamate + TRNA (Glu) → AMP + L-Glutamyl-tRNA(Glu) + Diphosphate  (cytosol)
   Genes: k141_28_18 or k141_52_15

50. Glutamyl-tRNA reductase, EC 1.2.1.70
   L-Glutamyl-tRNA(Glu) + H+ + NADPH → L-Glutamate 1-semialdehyde + NADP+ + TRNA (Glu)  (cytosol)

51. Glutamate-1-semialdehyde aminotransferase, EC 5.4.3.8
   L-Glutamate 1-semialdehyde ⇌ 5-Amino-4-oxopentanoate  (cytosol)

52. Porphobilinogen synthase, EC 4.2.1.24
   2 5-Amino-4-oxopentanoate → 2 H2O + H+ + Porphobilinogen  (cytosol)

53. O-Phospho-4-hydroxy-L-threonine:2-oxoglutarate aminotransferase, EC 2.6.1.52
   L-Glutamate + 2-Oxo-3-hydroxy-4-phosphobutanoate ⇌ 2-Oxoglutarate + O-Phospho-4-hydroxy-L-threonine  (cytosol)
   Genes: k141_5_123

54. 2-succinyl-5-enolpyruvyl-6-hydroxy-3-cyclohexene-1-carboxylate synthase, EC 2.2.1.9
   2-Oxoglutarate + H+ + Isochorismate → 2-succinyl-5-enolpyruvyl-6-hydroxy-3-cyclohexene-1-carboxylate + CO2  (cytosol)
   Genes: k141_105_21

55. 2-succinyl-6-hydroxy-2,4-cyclohexadiene 1-carboxylate synthase, EC 4.2.99.20
   2-succinyl-5-enolpyruvyl-6-hydroxy-3-cyclohexene-1-carboxylate → 2-Succinyl-6-hydroxy-2,4-cyclohexadiene-1-carboxylate + Pyruvate  (cytosol)
   Genes: k141_105_21

56. 4-Hydroxy-L-threonine synthase, EC 4.2.3.1
   H2O + O-Phospho-4-hydroxy-L-threonine → 4-Hydroxy-L-threonine + Phosphate  (cytosol)
   Genes: k141_119_10

57. 4-Hydroxy-L-threonine kinase, EC 2.7.1
   4-Hydroxy-L-threonine + ATP → ADP + H+ + O-Phospho-4-hydroxy-L-threonine  (cytosol)

58. 4-amino-2-methyl-5-phosphomethylpyrimidine synthetase
   5-amino-1-(5-phospho-D-ribosyl)imidazole + H2O + NAD+ → 4-Amino-2-methyl-5-phosphomethylpyrimidine + 2 Formate + 3 H+ + NADH  (cytosol)
   Genes: k141_58_161

59. Phosphomethylpyrimidine kinase, EC 2.7.4.7
   4-Amino-2-methyl-5-phosphomethylpyrimidine + ATP → 2-Methyl-4-amino-5-hydroxymethylpyrimidine diphosphate + ADP  (cytosol)
   Genes: k141_14_11 or k141_66_107

60. Aspartate 1-decarboxylase, EC 4.1.1.11, 4.1.1.15
   L-Aspartate + H+ → Beta-Alanine + CO2  (cytosol)
   Genes: k141_108_34 or k141_53_55

61. Pantothenate synthase, EC 6.3.2.1
   Beta-Alanine + ATP + (R)-Pantoate → AMP + H+ + (R)-Pantothenate + Diphosphate  (cytosol)
   Genes: k141_108_33

62. Pantothenate kinase, EC 2.7.1.33
   ATP + (R)-Pantothenate → D-4'-Phosphopantothenate + ADP + H+  (cytosol)

63. Phosphopantothenate-cysteine ligase, EC 6.3.2.5
   D-4'-Phosphopantothenate + CTP + L-Cysteine → N-((R)-4-Phosphopantothenoyl)-L-cysteine + CMP + H+ + Diphosphate  (cytosol)
   Genes: k141_32_149

64. Phosphopantothenoylcysteine decarboxylase, EC 4.1.1.36
   N-((R)-4-Phosphopantothenoyl)-L-cysteine + H+ → CO2 + Pantetheine 4'-phosphate  (cytosol)
   Genes: k141_32_149

65. Pantetheine-phosphate adenylyltransferase, EC 2.7.7.3
   ATP + H+ + Pantetheine 4'-phosphate → Dephospho-CoA + Diphosphate  (cytosol)
   Genes: k141_22_75 or k141_26_73

66. Dephospho-CoA kinase, EC 2.7.1.24
   ATP + Dephospho-CoA → ADP + CoA + H+  (cytosol)
   Genes: k141_124_16

67. L-aspartate oxidase
   L-Aspartate + Ubiquinone-8 → H+ + Iminoaspartate + Ubiquinol-8  (cytosol)
   Genes: k141_71_20

68. Quinolinate synthase, EC 2.5.1.72
   Dihydroxyacetone phosphate + Iminoaspartate → 2 H2O + Phosphate + Quinolinate  (cytosol)
   Genes: k141_71_33

69. Nicotinate-nucleotide diphosphorylase (carboxylating), EC 2.4.2.19
   2 H+ + 5-Phospho-alpha-D-ribose 1-diphosphate + Quinolinate → CO2 + Nicotinate D-ribonucleotide + Diphosphate  (cytosol)
   Genes: k141_42_50

70. L-aspartate oxidase
   L-Aspartate + Menaquinone 8 → H+ + Iminoaspartate + Menaquinol 8  (cytosol)
   Genes: k141_71_20

71. L-aspartate oxidase, EC 1.5.99
   L-Aspartate + Fumarate → H+ + Iminoaspartate + Succinate  (cytosol)
   Genes: k141_71_20

72. L-aspartate oxidase, EC 1.4.3.16
   L-Aspartate + O2 → Hydrogen peroxide + H+ + Iminoaspartate  (cytosol)
   Genes: k141_71_20

73. 6-carboxyhexanoate-CoA ligase, EC 6.2.1.14
   ATP + CoA + Pimelate → AMP + Pimeloyl-CoA + Diphosphate  (cytosol)

74. 3,4-Dihydroxy-2-butanone-4-phosphate synthase, EC 4.1.99.12
   D-Ribulose 5-phosphate → 3,4-dihydroxy-2-butanone 4-phosphate + Formate  (cytosol)
   Genes: k141_35_10

75. Riboflavin synthase, EC 2.5.1.78, 2.5.1.9
   4-(1-D-Ribitylamino)-5-aminouracil + 3,4-dihydroxy-2-butanone 4-phosphate → 6,7-Dimethyl-8-(1-D-ribityl)lumazine + 2 H2O + Phosphate  (cytosol)
   Genes: k141_112_84 or k141_28_10 or (k141_112_84 and k141_28_10)

76. Riboflavin synthase, EC 2.5.1.9
   2 6,7-Dimethyl-8-(1-D-ribityl)lumazine → 4-(1-D-Ribitylamino)-5-aminouracil + Riboflavin C17H20N4O6  (cytosol)
   Genes: k141_112_84 or k141_28_10 or (k141_112_84 and k141_28_10)

77. Riboflavin kinase, EC 2.7.1.26
   ATP + Riboflavin C17H20N4O6 → ADP + FMN C17H19N4O9P + H+  (cytosol)
   Genes: k141_53_28

78. FMN adenylyltransferase, EC 2.7.7.2
   ATP + FMN C17H19N4O9P + H+ → FAD + Diphosphate  (cytosol)
   Genes: k141_53_28

79. FMN reductase, EC 1.5.1.-, 1.5.1.38, 1.5.1.39
   FMN C17H19N4O9P + H+ + NADPH → Reduced FMN + NADP+  (cytosol)
   Genes: k141_16_31 or k141_32_98

80. 2,3-dihydroxybenzoylserine hydrolase
   2,3-dihydroxybenzoylserine + H2O → 2,3-Dihydroxybenzoate + L-Serine  (cytosol)

81. 2,3-dihydro-2,3-dihydroxybenzoate dehydrogenase, EC 1.3.1.28
   2,3-Dihydro-2,3-dihydroxybenzoate + NAD+ ⇌ 2,3-Dihydroxybenzoate + H+ + NADH  (cytosol)
   Genes: k141_14_93

82. 1-Deoxy-D-xylulose kinase, EC 2.7.1
   ATP + 1-deoxy-D-xylulose → ADP + 1-deoxy-D-xylulose 5-phosphate + H+  (cytosol)
   Genes: k141_108_149 or k141_66_105

83. Erythrose 4-phosphate dehydrogenase, EC 1.2.1.72
   D-Erythrose 4-phosphate + H2O + NAD+ ⇌ 4-Phospho-D-erythronate + 2 H+ + NADH  (cytosol)
   Genes: k141_112_74

84. Erythronate 4-phosphate (4per) dehydrogenase, EC 1.1.1.290
   4-Phospho-D-erythronate + NAD+ ⇌ H+ + NADH + 2-Oxo-3-hydroxy-4-phosphobutanoate  (cytosol)
   Genes: k141_120_57 or k141_42_64

85. GDP diphosphokinase, EC 2.7.6.5
   ATP + GDP → AMP + H+ + Guanosine 3',5'-bis(diphosphate)  (cytosol)
   Genes: k141_58_108 or k141_94_68

86. Guanosine-3',5'-bis(diphosphate) 3'-diphosphatase, EC 3.1.7.2
   H2O + Guanosine 3',5'-bis(diphosphate) → GDP + Diphosphate  (cytosol)
   Genes: k141_108_74 or k141_94_68

87. Glutathione oxidoreductase, EC 1.8.1.7
   Oxidized glutathione + H+ + NADPH ⇌ 2 Reduced glutathione + NADP+  (cytosol)
   Genes: k141_42_31 or k141_84_7

88. Glutathione hydralase (periplasmic), EC 3.4.19.13
   Reduced glutathione + H2O → Cys Gly + L-Glutamate  (periplasm)

89. GTP cyclohydrolase I, EC 3.5.4.16
   GTP + H2O → 2-Amino-4-hydroxy-6-(erythro-1,2,3-trihydroxypropyl)dihydropteridine triphosphate + Formate + H+  (cytosol)
   Genes: k141_50_25

90. Dihydroneopterin triphosphate pyrophosphatase, EC 3.6.1.67
   2-Amino-4-hydroxy-6-(erythro-1,2,3-trihydroxypropyl)dihydropteridine triphosphate + H2O → Dihydroneopterin monophosphate + H+ + Diphosphate  (cytosol)
   Genes: k141_101_81 or k141_104_56 or k141_19_15 or k141_5_139

91. Dihydroneopterin monophosphate dephosphorylase, EC 3.6.1.-
   Dihydroneopterin monophosphate + H2O → Dihydroneopterin + Phosphate  (cytosol)
   Genes: k141_101_81 or k141_19_15 or k141_5_139 or k141_66_95

92. Dihydroneopterin aldolase reversible, EC 4.1.2.25
   Dihydroneopterin ⇌ 6-hydroxymethyl dihydropterin + Glycolaldehyde  (cytosol)
   Genes: k141_96_3

93. 6-hydroxymethyl-dihydropterin pyrophosphokinase, EC 2.7.6.3
   6-hydroxymethyl dihydropterin + ATP → 6-hydroxymethyl-dihydropterin pyrophosphate + AMP + H+  (cytosol)
   Genes: k141_36_42 or k141_85_143

94. GTP cyclohydrolase II (25drapp), EC 3.5.4.25
   GTP + 3 H2O → 2,5-Diamino-6-(ribosylamino)-4-(3H)-pyrimidinone 5'-phosphate + Formate + 2 H+ + Diphosphate  (cytosol)
   Genes: k141_35_10

95. Diaminohydroxyphosphoribosylaminopryrimidine deaminase (25drapp), EC 3.5.4.26
   2,5-Diamino-6-(ribosylamino)-4-(3H)-pyrimidinone 5'-phosphate + H2O + H+ → 5-Amino-6-(5'-phosphoribosylamino)uracil + Ammonium  (cytosol)
   Genes: k141_115_24

96. 5-amino-6-(5-phosphoribosylamino)uracil reductase, EC 1.1.1.193
   5-Amino-6-(5'-phosphoribosylamino)uracil + H+ + NADPH → 5-Amino-6-(5'-phosphoribitylamino)uracil + NADP+  (cytosol)
   Genes: k141_115_24

97. Pyrimidine phosphatase, EC 3.1.3.-, 3.1.3.104
   5-Amino-6-(5'-phosphoribitylamino)uracil + H2O → 4-(1-D-Ribitylamino)-5-aminouracil + Phosphate  (cytosol)
   Genes: k141_125_7 or (k141_112_84 and k141_28_10)

98. GTP diphosphokinase, EC 2.7.6.5
   ATP + GTP → AMP + Guanosine 3'-diphosphate 5'-triphosphate + H+  (cytosol)
   Genes: k141_58_108 or k141_94_68

99. Guanosine 3'-diphosphate 5'-triphosphate 3'-diphosphatase, EC 3.1.7.2
   Guanosine 3'-diphosphate 5'-triphosphate + H2O → GTP + Diphosphate  (cytosol)
   Genes: k141_108_74 or k141_94_68

100. Hydroxyethylthiazole kinase, EC 2.7.1.50
   4-Methyl-5-(2-hydroxyethyl)-thiazole + ATP → 4-Methyl-5-(2-phosphoethyl)-thiazole + ADP + H+  (cytosol)
   Genes: k141_19_27 or k141_58_159

101. Hydroxymethylpyrimidine kinase (ATP), EC 2.7.1.49
   4-Amino-5-hydroxymethyl-2-methylpyrimidine + ATP → 4-Amino-2-methyl-5-phosphomethylpyrimidine + ADP + H+  (cytosol)
   Genes: k141_66_107

102. Isochorismate synthase, EC 5.4.4.2
   Chorismate ⇌ Isochorismate  (cytosol)
   Genes: k141_105_20 or k141_105_21 or k141_66_130

103. Isochorismatase, EC 3.3.2.1
   H2O + Isochorismate → 2,3-Dihydro-2,3-dihydroxybenzoate + Pyruvate  (cytosol)

104. Lipoate-ATP adenylate transferase, EC 2.7.7.63, 6.3.1.20
   ATP + Lipoate + H+ → Lipoyl-AMP + Diphosphate  (cytosol)
   Genes: k141_37_28

105. Lipoyl-adenylate protein ligase
   Lipoyl-AMP → AMP + Lipoate (protein bound)  (cytosol)
   Genes: k141_37_28

106. L threonine kinase, EC 2.7.1.177
   ATP + L-Threonine → ADP + H+ + L-Threonine O-3-phosphate  (cytosol)
   Genes: k141_104_9

107. 3-methyl-2-oxobutanoate hydroxymethyltransferase, EC 2.1.2.11
   3-Methyl-2-oxobutanoate + H2O + 5,10-Methylenetetrahydrofolate → 2-Dehydropantoate + 5,6,7,8-Tetrahydrofolate  (cytosol)
   Genes: k141_58_110

108. 2-dehydropantoate 2-reductase, EC 1.1.1.169
   2-Dehydropantoate + H+ + NADPH → NADP+ + (R)-Pantoate  (cytosol)
   Genes: k141_68_240

109. NAD diphosphatase, EC 3.6.1.22, 3.6.1.9
   H2O + NAD+ → AMP + 2 H+ + NMN  (cytosol)
   Genes: k141_22_213 or k141_26_61 or k141_42_33

110. Nicotinamide-nucleotide adenylyltransferase, EC 2.7.7.1, 2.7.7.18
   ATP + H+ + NMN → NAD+ + Diphosphate  (cytosol)
   Genes: k141_68_128

111. Nicotinamide-nucleotide amidase, EC 3.5.1.42
   H2O + NMN → Ammonium + Nicotinate D-ribonucleotide  (cytosol)
   Genes: k141_22_238

112. NAD kinase, EC 2.7.1.23
   ATP + NAD+ → ADP + H+ + NADP+  (cytosol)
   Genes: k141_50_39

113. NAD synthase (nh3), EC 6.3.1.5, 6.3.5.1
   ATP + Deamino-NAD+ + Ammonium → AMP + H+ + NAD+ + Diphosphate  (cytosol)
   Genes: k141_87_59

114. Nicotinic acid mononucleotide pyrophosphorylase, EC 6.3.4.21
   ATP + H2O + Nicotinate + 5-Phospho-alpha-D-ribose 1-diphosphate → ADP + Nicotinate D-ribonucleotide + Phosphate + Diphosphate  (cytosol)
   Genes: k141_76_21

115. Ribosylnicotinamide kinase, EC 2.7.1.22
   ATP + N Ribosylnicotinamide → ADP + H+ + NMN  (cytosol)

116. Tyrosine lyase, EC 4.1.99.19
   S-Adenosyl-L-methionine + NADPH + L-Tyrosine → P-Cresol + 5'-Deoxyadenosine + Dehydroglycine + H+ + L-Methionine + NADP+  (cytosol)
   Genes: k141_58_160

117. Uroporphyrinogen-III synthase, EC 4.2.1.75
   Hydroxymethylbilane → H2O + Uroporphyrinogen III  (cytosol)

118. Uroporphyrinogen methyltransferase, EC 2.1.1.107
   2 S-Adenosyl-L-methionine + Uroporphyrinogen III → 2 S-Adenosyl-L-homocysteine + Dihydrosirohydrochlorin + H+  (cytosol)
   Genes: k141_119_87

119. Sirohydrochlorin dehydrogenase (NAD), EC 1.3.1.76
   Dihydrosirohydrochlorin + NAD+ → H+ + NADH + Sirohydrochlorin  (cytosol)
   Genes: k141_119_87

120. Sirohydrochlorin ferrochelatase, EC 4.99.1.4
   Fe2+ + Sirohydrochlorin → 3 H+ + Siroheme  (cytosol)
   Genes: k141_119_87

121. Uroporphyrinogen decarboxylase (uroporphyrinogen III), EC 4.1.1.37
   4 H+ + Uroporphyrinogen III → 4 CO2 + Coproporphyrinogen III  (cytosol)

122. Coproporphyrinogen oxidase (O2 required), EC 1.3.3.3
   Coproporphyrinogen III + 2 H+ + O2 → 2 CO2 + 2 H2O + Protoporphyrinogen IX  (cytosol)
   Genes: k141_119_187

123. Protoporphyrinogen oxidase (aerobic), EC 1.3.3.4
   1.5 O2 + Protoporphyrinogen IX → 3 H2O + Protoporphyrin  (cytosol)
   Genes: k141_115_23

124. Ferrochelatase, EC 4.99.1.1
   Fe2+ + Protoporphyrin → 2 H+ + Protoheme  (cytosol)
   Genes: k141_5_54

125. Oxygen Independent coproporphyrinogen-III oxidase, EC 1.3.98.3, 1.3.99.22
   2 S-Adenosyl-L-methionine + Coproporphyrinogen III → 2 CO2 + 2 5'-Deoxyadenosine + 2 L-Methionine + Protoporphyrinogen IX  (cytosol)
   Genes: k141_119_187

Genes: k141_119_10, k141_105_20, k141_16_46, k141_66_129, k141_66_130, k141_89_33, k141_16_47, k141_58_70, k141_32_68, k141_112_122, k141_58_161, k141_22_189, k141_32_140, k141_32_67, k141_115_24, k141_108_34, k141_53_55, k141_71_20, k141_19_28, k141_95_65, k141_119_187, k141_35_10, k141_32_64, k141_14_93, k141_68_214, k141_68_215, k141_28_28, k141_68_179, k141_105_22, k141_105_19, k141_96_3, k141_85_143, k141_38_6, k141_68_225, k141_108_69, k141_68_228, k141_101_81, k141_19_15, k141_5_139, k141_66_95, k141_104_56, k141_124_16, k141_68_240, k141_68_43, k141_125_42, k141_32_107, k141_108_149, k141_66_105, k141_112_74, k141_5_54, k141_53_28, k141_16_31, k141_32_98, k141_58_108, k141_94_68, k141_108_74, k141_28_18, k141_52_15, k141_115_26, k141_42_31, k141_84_7, k141_50_25, k141_19_27, k141_58_159, k141_66_107, k141_36_42, k141_105_21, k141_37_28, k141_104_9, k141_53_2, k141_50_70, k141_12_4, k141_50_33, k141_58_110, k141_22_213, k141_26_61, k141_42_33, k141_50_39, k141_87_59, k141_76_21, k141_68_128, k141_22_238, k141_42_50, k141_5_123, k141_108_33, k141_42_66, k141_108_97, k141_50_38, k141_120_57, k141_42_64, k141_125_7, k141_112_84, k141_28_10, k141_14_11, k141_32_149, k141_115_23, k141_22_75, k141_26_73, k141_71_33, k141_119_87, k141_104_23, k141_71_50, k141_120_9, k141_58_160, k141_58_163, k141_58_162, k141_58_158, k141_78_9